Lactobacillus pentosus MP-10 (Tjmoutinho/Lactobacillus): Taurine and hypotaurine metabolism
Organism: Lactiplantibacillus pentosus
3 reactions and 6 genes.
The model file names no subsystems; reactions are grouped by the subsystem or pathway that their identifiers have in BiGG, VMH, KEGG or MetaCyc, so a group may be only a fragment of its pathway.

1. ATP:acetate phosphotransferase (rxn00225_c), EC 2.7.2.1, 2.7.2.15
   ATP + Acetate ⇌ ADP + Acetylphosphate  (cytosol)
   Genes: 1028490_._4_._peg_._428 or 1028490_._4_._peg_._536

2. acetyl-CoA:phosphate acetyltransferase (rxn00173_c), EC 2.3.1.8
   Phosphate + Acetyl-CoA ⇌ CoA + Acetylphosphate  (cytosol)
   Genes: 1028490_._4_._peg_._1029

3. L-arginine:taurine amidinotransferase (rxn14301_c), EC 2.1.4.1
   L-Arginine + Taurine ⇌ Ornithine + Taurocyamine  (cytosol)
   Genes: 1028490_._4_._peg_._3572 or 1028490_._4_._peg_._3580 or 1028490_._4_._peg_._3643